Faecalibacterium_cf (ChildrenGutMicrobialGEMs): Histidine metabolism
Organism: an organism that the file does not name
10 reactions.

- H2O + L-histidinol-phosphate -> H+ + Phosphate + L-Histidinol in the cytosol. L-Histidinol-phosphate phosphohydrolase (EC 3.1.3.15), no gene assigned.
- NAD + L-Histidinol <-> H+ + NADH + L-Histidinal in the cytosol. L-Histidinol:NAD+ oxidoreductase (EC 1.1.1.23), no gene assigned.
- H2O + NAD + L-Histidinal -> 2 H+ + NADH + L-Histidine in the cytosol. L-Histidinal:NAD+ oxidoreductase (EC 1.1.1.23), no gene assigned.
- L-histidinol-phosphate + 2-Oxoglutarate <-> L-Glutamate + imidazole acetol-phosphate in the cytosol. 5-Amino-2-oxopentanoate:2-oxoglutarate aminotransferase (EC 2.6.1.9), no gene assigned.
- ATP + PRPP -> PPi + Phosphoribosyl-ATP in the cytosol. 1-(5-Phospho-D-ribosyl)-ATP:pyrophosphate phosphoribosyl-transferase (EC 2.4.2.17), no gene assigned.
- H2O + Phosphoribosyl-ATP -> PPi + Phosphoribosyl-AMP in the cytosol. Phosphoribosyl-ATP pyrophosphohydrolase (EC 3.6.1.31), no gene assigned.
- H2O + Phosphoribosyl-AMP <-> phosphoribosylformiminoaicar-phosphate in the cytosol. 1-(5-phospho-D-ribosyl)-AMP 1,6-hydrolase (EC 3.5.4.19), no gene assigned.
- phosphoribosylformiminoaicar-phosphate <-> phosphoribulosylformimino-AICAR-phosphate in the cytosol. N-(5'-Phospho-D-ribosylformimino)-5-amino-1- (EC 5.3.1.16), no gene assigned.
- L-Glutamine + phosphoribulosylformimino-AICAR-phosphate -> H+ + L-Glutamate + AICAR + D-erythro-imidazol-glycerol-phosphate in the cytosol. Imidazole-glycerol-3-phosphate synthase (EC 2.4.2.-), no gene assigned.
- D-erythro-imidazol-glycerol-phosphate -> H2O + imidazole acetol-phosphate in the cytosol. D-erythro-1-(Imidazol-4-yl)glycerol 3-phosphate hydro-lyase (EC 4.2.1.19), no gene assigned.